One subsystem of Rectum.out.p_ctg.gfa.seq.fa.len.circular.fa.121 (ParkinsonLab/ChickenGIT_modeling), a genome-scale metabolic model of an organism or community that the file does not name: 27 reactions and 4 genes.

1. Dodecanoyl-[acyl-carrier protein]:malonyl-CoA C-acyltransferase(decarboxylating, oxoacyl- and enoyl-reducing), EC 2.3.1.85, 2.3.1.86
   H+ + NADH + (2E)-Dodecenoyl-[acp] → NAD + Dodecanoyl-ACP  (cytosol)
   Genes: Rectum_out_p_ctg_gfa_seq_fa_len_circular_1126705_1125194 or Rectum_out_p_ctg_gfa_seq_fa_len_circular_1461831_1463360 or Rectum_out_p_ctg_gfa_seq_fa_len_circular_242248_243012 or Rectum_out_p_ctg_gfa_seq_fa_len_circular_613918_613181
   KEGG R04724; MetaNetX MNXR109080

2. (3R)-3-Hydroxybutanoyl-[acyl-carrier-protein] hydro-lyase, EC 4.2.1.59, 4.2.1.58, 4.2.1.60, 4.2.1.61
   (R)-3-Hydroxybutanoyl-[acyl-carrier protein] → H2O + But-2-enoyl-[acyl-carrier protein]  (cytosol)
   KEGG R04428; MetaNetX MNXR94886

3. Butyryl-[acyl-carrier protein]:malonyl-CoA C-acyltransferase(decarboxylating, oxoacyl- and enoyl-reducing), EC 2.3.1.85, 2.3.1.86
   H+ + NADH + But-2-enoyl-[acyl-carrier protein] → NAD + Butyryl-ACP  (cytosol)
   Genes: Rectum_out_p_ctg_gfa_seq_fa_len_circular_1126705_1125194 or Rectum_out_p_ctg_gfa_seq_fa_len_circular_1461831_1463360 or Rectum_out_p_ctg_gfa_seq_fa_len_circular_242248_243012 or Rectum_out_p_ctg_gfa_seq_fa_len_circular_613918_613181
   KEGG R04429; MetaNetX MNXR108883

4. 3-hydroxyacyl-[acyl-carrier-protein] dehydratase (n-C4:0), EC 4.2.1.59, 4.2.1.58, 4.2.1.60, 4.2.1.61
   (R)-3-Hydroxyacyl-[acyl-carrier protein] ⇌ H2O + But-2-enoyl-[acyl-carrier protein]  (cytosol)

5. (3R)-3-Hydroxybutanoyl-[acyl-carrier-protein] hydro-lyase, EC 2.3.1.85, 2.3.1.86
   D-3-Hydroxyhexanoyl-[acp] ⇌ H2O + (2E)-Hexenoyl-[acp]  (cytosol)
   Genes: Rectum_out_p_ctg_gfa_seq_fa_len_circular_1126705_1125194 or Rectum_out_p_ctg_gfa_seq_fa_len_circular_1461831_1463360 or Rectum_out_p_ctg_gfa_seq_fa_len_circular_613918_613181
   KEGG R04954; MetaNetX MNXR94887

6. Hexanoyl-[acyl-carrier protein]:malonyl-CoA C-acyltransferase(decarboxylating, oxoacyl- and enoyl-reducing), EC 2.3.1.85, 2.3.1.86
   H+ + NADH + (2E)-Hexenoyl-[acp] → NAD + Hexanoyl-ACP  (cytosol)
   Genes: Rectum_out_p_ctg_gfa_seq_fa_len_circular_1126705_1125194 or Rectum_out_p_ctg_gfa_seq_fa_len_circular_1461831_1463360 or Rectum_out_p_ctg_gfa_seq_fa_len_circular_242248_243012 or Rectum_out_p_ctg_gfa_seq_fa_len_circular_613918_613181
   KEGG R04955; MetaNetX MNXR109246

7. (3R)-3-Hydroxypalmitoyl-[acyl-carrier-protein] hydro-lyase, EC 2.3.1.85, 2.3.1.86
   R-3-hydroxypalmitoyl-acyl-carrierprotein- ⇌ H2O + (2E)-Hexadecenoyl-[acp]  (cytosol)
   Genes: Rectum_out_p_ctg_gfa_seq_fa_len_circular_1126705_1125194 or Rectum_out_p_ctg_gfa_seq_fa_len_circular_1461831_1463360 or Rectum_out_p_ctg_gfa_seq_fa_len_circular_613918_613181
   KEGG R04544; MetaNetX MNXR94881

8. Hexadecanoyl-[acyl-carrier protein]:malonyl-CoA C-acyltransferase(decarboxylating, oxoacyl- and enoyl-reducing), EC 2.3.1.85, 2.3.1.86
   H+ + NADH + (2E)-Hexadecenoyl-[acp] → NAD + hexadecanoyl-acp  (cytosol)
   Genes: Rectum_out_p_ctg_gfa_seq_fa_len_circular_1126705_1125194 or Rectum_out_p_ctg_gfa_seq_fa_len_circular_1461831_1463360 or Rectum_out_p_ctg_gfa_seq_fa_len_circular_242248_243012 or Rectum_out_p_ctg_gfa_seq_fa_len_circular_613918_613181
   KEGG R04969; MetaNetX MNXR109258

9. trans hexadecenoyl-[acp] reductase, EC 1.3.1.9
   H+ + NADH + (2E)-Hexadecenoyl-[acp] → NAD + Palmitoyl-ACP  (cytosol)
   Genes: Rectum_out_p_ctg_gfa_seq_fa_len_circular_242248_243012

10. (3R)-3-Hydroxybutanoyl-[acyl-carrier-protein] hydro-lyase, EC 2.3.1.85, 2.3.1.86
   (R)-3-Hydroxydecanoyl-[acyl-carrier protein] ⇌ H2O + (2E)-Decenoyl-[acp]  (cytosol)
   Genes: Rectum_out_p_ctg_gfa_seq_fa_len_circular_1126705_1125194 or Rectum_out_p_ctg_gfa_seq_fa_len_circular_1461831_1463360 or Rectum_out_p_ctg_gfa_seq_fa_len_circular_613918_613181
   KEGG R04535; MetaNetX MNXR94876

11. Decanoyl-[acyl-carrier protein]:malonyl-CoA C-acyltransferase(decarboxylating, oxoacyl- and enoyl-reducing), EC 2.3.1.85, 2.3.1.86
   H+ + NADH + (2E)-Decenoyl-[acp] → NAD + Decanoyl-ACP  (cytosol)
   Genes: Rectum_out_p_ctg_gfa_seq_fa_len_circular_1126705_1125194 or Rectum_out_p_ctg_gfa_seq_fa_len_circular_1461831_1463360 or Rectum_out_p_ctg_gfa_seq_fa_len_circular_242248_243012 or Rectum_out_p_ctg_gfa_seq_fa_len_circular_613918_613181
   KEGG R04961; MetaNetX MNXR109252

12. (3R)-3-Hydroxybutanoyl-[acyl-carrier-protein] hydro-lyase, EC 2.3.1.85, 2.3.1.86
   (R)-3-Hydroxyoctanoyl-[acyl-carrier protein] → H2O + (2E)-Octenoyl-[acp]  (cytosol)
   Genes: Rectum_out_p_ctg_gfa_seq_fa_len_circular_1126705_1125194 or Rectum_out_p_ctg_gfa_seq_fa_len_circular_1461831_1463360 or Rectum_out_p_ctg_gfa_seq_fa_len_circular_613918_613181
   KEGG R04537; MetaNetX MNXR94888

13. Octanoyl-[acyl-carrier protein]:malonyl-CoA C-acyltransferase(decarboxylating, oxoacyl- and enoyl-reducing), EC 2.3.1.85, 2.3.1.86
   H+ + NADH + (2E)-Octenoyl-[acp] → NAD + Octanoyl-ACP  (cytosol)
   Genes: Rectum_out_p_ctg_gfa_seq_fa_len_circular_1126705_1125194 or Rectum_out_p_ctg_gfa_seq_fa_len_circular_1461831_1463360 or Rectum_out_p_ctg_gfa_seq_fa_len_circular_242248_243012 or Rectum_out_p_ctg_gfa_seq_fa_len_circular_613918_613181
   KEGG R04958; MetaNetX MNXR109249

14. (3R)-3-Hydroxypalmitoyl-[acyl-carrier-protein] hydro-lyase, EC 2.3.1.85, 2.3.1.86
   HMA ⇌ H2O + (2E)-Tetradecenoyl-[acp]  (cytosol)
   Genes: Rectum_out_p_ctg_gfa_seq_fa_len_circular_1126705_1125194 or Rectum_out_p_ctg_gfa_seq_fa_len_circular_1461831_1463360 or Rectum_out_p_ctg_gfa_seq_fa_len_circular_613918_613181
   KEGG R04568; MetaNetX MNXR94879

15. Tetradecanoyl-[acyl-carrier protein]:malonyl-CoA C-acyltransferase(decarboxylating, oxoacyl- and enoyl-reducing), EC 2.3.1.85, 2.3.1.86
   H+ + NADH + (2E)-Tetradecenoyl-[acp] → NAD + Myristoyl-ACP  (cytosol)
   Genes: Rectum_out_p_ctg_gfa_seq_fa_len_circular_1126705_1125194 or Rectum_out_p_ctg_gfa_seq_fa_len_circular_1461831_1463360 or Rectum_out_p_ctg_gfa_seq_fa_len_circular_242248_243012 or Rectum_out_p_ctg_gfa_seq_fa_len_circular_613918_613181
   KEGG R04966; MetaNetX MNXR109255

16. acyl-[acyl-carrier-protein]:NAD+ oxidoreductase, EC 1.3.1.9
   H+ + NADH + trans-2,3-Dehydroacyl-[acyl-carrier protein] → NAD + Acyl-[acyl-carrier protein]  (cytosol)
   Genes: Rectum_out_p_ctg_gfa_seq_fa_len_circular_242248_243012
   KEGG R01403; MetaNetX MNXR106970

17. (3R)-3-Hydroxypalmitoyl-[acyl-carrier protein] hydro-lyase, EC 4.2.1.59, 4.2.1.58, 4.2.1.60, 4.2.1.61
   R-3-hydroxypalmitoyl-acyl-carrierprotein- ⇌ H2O + 2-Hexadecenoyl-[acyl-carrier protein]  (cytosol)

18. rxn07579, EC 1.3.1.9
   H+ + NADH + (2E)-Octadecenoyl-[acp] → NAD + Stearoyl-[acyl-carrier protein]  (cytosol)
   Genes: Rectum_out_p_ctg_gfa_seq_fa_len_circular_242248_243012
   KEGG R07765; MetaNetX MNXR111353

19. 3-hydroxyacyl-[acyl-carrier-protein] dehydratase (n-C12:1), EC 4.2.1.59, 4.2.1.58, 4.2.1.60, 4.2.1.61
   (R)-3-hydroxy-cis-dodec-5-enoyl-[acyl-carrier protein] → H2O + trans-3-cis-5-dodecenoyl-[acyl-carrier protein]  (cytosol)

20. enoyl-[acyl-carrier-protein] reductase (NADH) (n-C12:1), EC 1.3.1.9
   H+ + NADH + trans-3-cis-5-dodecenoyl-[acyl-carrier protein] ⇌ NAD + cis-dodec-5-enoyl-[acyl-carrier protein]  (cytosol)
   Genes: Rectum_out_p_ctg_gfa_seq_fa_len_circular_242248_243012

21. 3-hydroxyacyl-[acyl-carrier-protein] dehydratase (n-C14:1), EC 4.2.1.59, 4.2.1.58, 4.2.1.60, 4.2.1.61
   (R)-3-hydroxy-cis-myristol-7-eoyl-[acyl-carrier protein] → H2O + trans-3-cis-7-myristoleoyl-[acyl-carrier protein]  (cytosol)

22. enoyl-[acyl-carrier-protein] reductase (NADH) (n-C14:1), EC 1.3.1.9
   H+ + NADH + trans-3-cis-7-myristoleoyl-[acyl-carrier protein] ⇌ NAD + Tetradecenoyl-ACP  (cytosol)
   Genes: Rectum_out_p_ctg_gfa_seq_fa_len_circular_242248_243012

23. 3-hydroxyacyl-[acyl-carrier-protein] dehydratase (n-C16:1), EC 4.2.1.59, 4.2.1.58, 4.2.1.60, 4.2.1.61
   (R)-3-hydroxy-cis-palm-9-eoyl-[acyl-carrier protein] → H2O + trans-3-cis-9-palmitoleoyl-[acyl-carrier protein]  (cytosol)

24. enoyl-[acyl-carrier-protein] reductase (NADH) (n-C16:1), EC 1.3.1.9
   H+ + NADH + trans-3-cis-9-palmitoleoyl-[acyl-carrier protein] ⇌ NAD + Hexadecenoyl-ACP  (cytosol)
   Genes: Rectum_out_p_ctg_gfa_seq_fa_len_circular_242248_243012

25. 3-hydroxyacyl-[acyl-carrier-protein] dehydratase (n-C18:0), EC 4.2.1.59, 4.2.1.58, 4.2.1.60, 4.2.1.61
   R-3-Hydroxyoctadecanoyl-acyl-carrierprotein- → H2O + trans-octadec-2-enoyl-[acyl-carrier protein]  (cytosol)
   KEGG R07764; MetaNetX MNXR94883

26. 3-hydroxyacyl-[acyl-carrier-protein] dehydratase (n-C18:1), EC 4.2.1.59, 4.2.1.58, 4.2.1.60, 4.2.1.61
   (R)-3-hydroxy-cis-vacc-11-enoyl-[acyl-carrier protein] → H2O + trans-3-cis-11-vacceoyl-[acyl-carrier protein]  (cytosol)

27. enoyl-[acyl-carrier-protein] reductase (NADH) (n-C18:1), EC 1.3.1.9
   H+ + NADH + trans-3-cis-11-vacceoyl-[acyl-carrier protein] ⇌ NAD + Octadecenoyl-ACP  (cytosol)
   Genes: Rectum_out_p_ctg_gfa_seq_fa_len_circular_242248_243012

Genes: Rectum_out_p_ctg_gfa_seq_fa_len_circular_1126705_1125194, Rectum_out_p_ctg_gfa_seq_fa_len_circular_1461831_1463360, Rectum_out_p_ctg_gfa_seq_fa_len_circular_242248_243012, Rectum_out_p_ctg_gfa_seq_fa_len_circular_613918_613181

Subsystem: 8-amino-7-oxononanoate biosynthesis IV